Transport, flagella in Chlamydomonas reinhardtii
Subsystem of iCre1355_auto (FarukEfe/McMasterU-iGEM-2025-Modelling), a genome-scale metabolic model of Chlamydomonas reinhardtii. It holds 7 reactions and 5 genes.

1. NADPH transport, flagella (NADPHtf)
   Nicotinamide adenine dinucleotide phosphate - reduced [cytosol] <=> Nicotinamide adenine dinucleotide phosphate - reduced [flagellum]

2. NADP transport, flagella (NADPtf)
   Nicotinamide adenine dinucleotide phosphate [cytosol] <=> Nicotinamide adenine dinucleotide phosphate [flagellum]

3. oxaloacetate transport via diffusion, flagellum (OAAtf), EC 5.3.2.2
   Oxaloacetate [cytosol] <=> Oxaloacetate [flagellum]

4. fdp transport, flagellar (FDPtf)
   beta-D-Fructose 1,6-bisphosphate [cytosol] <=> beta-D-Fructose 1,6-bisphosphate [flagellum]

5. H2O periplasm transport (H2Otf)
   H2O [cytosol] <=> H2O [flagellum]
   Genes: Cre12.g549300.t1.2 or Cre17.g711250.t1.2

6. Phosphate transport, periplasm (PItf)
   H+ [cytosol] + Phosphate [cytosol] <=> H+ [flagellum] + Phosphate [flagellum]
   Genes: Cre16.g686750.t1.2 or Cre16.g686850.t1.2 or Cre02.g075050.t1.2

7. pyruvate transport by free diffusion, flagellar (PYRtf)
   Pyruvate [cytosol] <=> Pyruvate [flagellum]